2-Oxocarboxylic acid metabolism - Bradyrhizobium japonicum USDA 6
KEGG pathway bju01210
Organism: Bradyrhizobium japonicum USDA 6 (Prokaryotes > Bacteria > Alphaproteobacteria > Bradyrhizobium)
The steps and any description are KEGG's general ones. This genome's genes are matched to them by orthology.
Only part of this genome's gene assignments is listed here.
Class: Pathway map

2-Oxocarboxylic acids, also called 2-oxo acids and alpha-keto acids, are the most elementary set of metabolites that includes pyruvate (2-oxopropanoate), 2-oxobutanoate, oxaloacetate (2-oxosuccinate) and 2-oxoglutarate. This diagram illustrates the architecture of chain extension and modification reaction modules for 2-oxocarboxylic acids. The chain extension module RM001 is a tricarboxylic pathway where acetyl-CoA derived carbon is used to extend the chain length by one. The chain modification modules RM002 (including RM032) and RM033, together with a reductive amination step (RC00006 or RC00036), generate basic and branched-chain amino acids, respectively. The modification module RM030 is used in the biosynthesis of glucosinolates, a class of plant secondary metabolites, for conversion to oxime followed by addition of thio-glucose moiety. Furthermore, the chain extension from 2-oxoadipate to 2-oxosuberate is followed by coenzyme B biosynthesis in methonogenic archaea.

## Citrate cycle, first carbon oxidation, oxaloacetate => 2-oxoglutarate (module M00010, complete in this genome)
1) Oxaloacetate + Acetyl-CoA => Citrate. Citrate + CoA <=> Acetyl-CoA + H2O + Oxaloacetate (R00351, EC 2.3.3.1). Catalysed by citrate synthase: BJ6T_01950, BJ6T_01960, BJ6T_48720.
2) Citrate => Isocitrate. Citrate <=> cis-Aconitate + H2O (R01325, EC 4.2.1.3). Catalysed by aconitate hydratase: BJ6T_04350. Then: Isocitrate <=> cis-Aconitate + H2O (R01900, EC 4.2.1.3). Catalysed by aconitate hydratase: BJ6T_04350. Alternatively: Citrate <=> Isocitrate (R01324, EC 4.2.1.3). Catalysed by aconitate hydratase: BJ6T_04350.
3) Isocitrate => 2-Oxoglutarate. Isocitrate + NADP+ <=> Oxalosuccinate + NADPH + H+ (R01899, EC 1.1.1.42). Catalysed by isocitrate dehydrogenase: BJ6T_39880. Then: Oxalosuccinate <=> 2-Oxoglutarate + CO2 (R00268, EC 1.1.1.42). Catalysed by isocitrate dehydrogenase: BJ6T_39880. Alternatively: Isocitrate + NADP+ <=> 2-Oxoglutarate + CO2 + NADPH + H+ (R00267, EC 1.1.1.42). Catalysed by isocitrate dehydrogenase: BJ6T_39880.

## Valine/isoleucine biosynthesis, pyruvate => valine / 2-oxobutanoate => isoleucine (module M00019, complete in this genome)
1) Pyruvate => (S)-2-Acetolactate. (S)-2-Acetolactate + CO2 <=> 2 Pyruvate (R00226, EC 2.2.1.6). Catalysed by acetolactate synthase I/III small subunit: BJ6T_29330.
2) (S)-2-Acetolactate => 3-Hydroxy-3-methyl-2-oxobutanoic acid. Reaction R05071.
3) 3-Hydroxy-3-methyl-2-oxobutanoic acid => (R)-2,3-Dihydroxy-3-methylbutanoate. Reaction R04440.
4) (R)-2,3-Dihydroxy-3-methylbutanoate => 3-Methyl-2-oxobutanoic acid. (R)-2,3-Dihydroxy-3-methylbutanoate <=> 3-Methyl-2-oxobutanoic acid + H2O (R04441, EC 4.2.1.9). Catalysed by dihydroxy-acid dehydratase: BJ6T_49540.
5) 3-Methyl-2-oxobutanoic acid <=> L-Valine. L-Valine + 2-Oxoglutarate <=> 3-Methyl-2-oxobutanoic acid + L-Glutamate (R01214, EC 2.6.1.42). Catalysed by branched-chain amino acid aminotransferase: BJ6T_02480, BJ6T_18310.
6) New starting compound: 2-Oxobutanoate => (S)-2-Aceto-2-hydroxybutanoate. Pyruvate + 2-Oxobutanoate <=> (S)-2-Aceto-2-hydroxybutanoate + CO2 (R08648, EC 2.2.1.6). Catalysed by acetolactate synthase I/III small subunit: BJ6T_29330.
7) (S)-2-Aceto-2-hydroxybutanoate => (R)-3-Hydroxy-3-methyl-2-oxopentanoate. Reaction R05069.
8) (R)-3-Hydroxy-3-methyl-2-oxopentanoate => (R)-2,3-Dihydroxy-3-methylpentanoate. Reaction R05068.
9) (R)-2,3-Dihydroxy-3-methylpentanoate => (S)-3-Methyl-2-oxopentanoic acid. (R)-2,3-Dihydroxy-3-methylpentanoate <=> (S)-3-Methyl-2-oxopentanoic acid + H2O (R05070, EC 4.2.1.9). Catalysed by dihydroxy-acid dehydratase: BJ6T_49540.
10) (S)-3-Methyl-2-oxopentanoic acid <=> L-Isoleucine. L-Isoleucine + 2-Oxoglutarate <=> (S)-3-Methyl-2-oxopentanoic acid + L-Glutamate (R02199, EC 2.6.1.42). Catalysed by branched-chain amino acid aminotransferase: BJ6T_02480, BJ6T_18310.

## Leucine biosynthesis, 2-oxoisovalerate => 2-oxoisocaproate (module M00432, complete in this genome)
1) 3-Methyl-2-oxobutanoic acid + Acetyl-CoA => alpha-Isopropylmalate. alpha-Isopropylmalate + CoA <=> Acetyl-CoA + 3-Methyl-2-oxobutanoic acid + H2O (R01213, EC 2.3.3.13). Catalysed by 2-isopropylmalate synthase: BJ6T_30160, BJ6T_60720.
2) alpha-Isopropylmalate => (2R,3S)-3-Isopropylmalate. alpha-Isopropylmalate <=> 2-Isopropylmaleate + H2O (R03968, EC 4.2.1.33). Catalysed by 3-isopropylmalate/(R)-2-methylmalate dehydratase large subunit: BJ6T_03740. Then: (2R,3S)-3-Isopropylmalate <=> 2-Isopropylmaleate + H2O (R04001, EC 4.2.1.33). Catalysed by 3-isopropylmalate/(R)-2-methylmalate dehydratase large subunit: BJ6T_03740.
3) (2R,3S)-3-Isopropylmalate => 4-Methyl-2-oxopentanoate. (2R,3S)-3-Isopropylmalate + NAD+ <=> (2S)-2-Isopropyl-3-oxosuccinate + NADH + H+ (R04426, EC 1.1.1.85). Catalysed by 3-isopropylmalate dehydrogenase: BJ6T_03720, BJ6T_70370. Then: 4-Methyl-2-oxopentanoate + CO2 <=> (2S)-2-Isopropyl-3-oxosuccinate (R01652). Non-enzymatic.

## Further reactions
N-Acetylornithine => L-Ornithine. N-Acetylornithine + H2O <=> Acetate + L-Ornithine (R00669, EC 3.5.1.16). Catalysed by acetylornithine deacetylase: BJ6T_56450.
(R)-2-Methylmalate => 2-Methylmaleate. (R)-2-Methylmalate <=> 2-Methylmaleate + H2O (R03896, EC 4.2.1.35). Catalysed by 3-isopropylmalate/(R)-2-methylmalate dehydratase large subunit: BJ6T_03740.
2-Methylmaleate => D-erythro-3-Methylmalate. 2-Methylmaleate + H2O <=> D-erythro-3-Methylmalate (R03898, EC 4.2.1.35). Catalysed by 3-isopropylmalate/(R)-2-methylmalate dehydratase large subunit: BJ6T_03740.
D-erythro-3-Methylmalate => 2-Oxobutanoate. 2-Oxobutanoate + CO2 + NADH + H+ <=> D-erythro-3-Methylmalate + NAD+ (R00994, EC 1.1.1.85). Catalysed by 3-isopropylmalate dehydrogenase: BJ6T_03720, BJ6T_70370.
L-Aspartate => 4-Phospho-L-aspartate. ATP + L-Aspartate <=> ADP + 4-Phospho-L-aspartate (R00480, EC 2.7.2.4). Catalysed by aspartate kinase: BJ6T_02270, BJ6T_32080, BJ6T_71290.
4-Phospho-L-aspartate => L-Aspartate 4-semialdehyde. L-Aspartate 4-semialdehyde + Orthophosphate + NADP+ <=> 4-Phospho-L-aspartate + NADPH + H+ (R02291, EC 1.2.1.11). Catalysed by aspartate-semialdehyde dehydrogenase: BJ6T_04700, BJ6T_50370.
Links 2-Oxoglutarate + L-Phenylalanine and L-Glutamate + Phenylpyruvate. L-Phenylalanine + 2-Oxoglutarate <=> Phenylpyruvate + L-Glutamate (R00694, EC 2.6.1.1). Catalysed by aspartate aminotransferase: BJ6T_18880, BJ6T_25950.
Links 2-Oxoglutarate + L-Tyrosine and L-Glutamate + 3-(4-Hydroxyphenyl)pyruvate. L-Tyrosine + 2-Oxoglutarate <=> 3-(4-Hydroxyphenyl)pyruvate + L-Glutamate (R00734, EC 2.6.1.1). Catalysed by aspartate aminotransferase: BJ6T_18880, BJ6T_25950.
2-Oxoglutarate => Succinyl-CoA. 2 Reduced ferredoxin + Succinyl-CoA + CO2 + 2 H+ <=> 2 Oxidized ferredoxin + 2-Oxoglutarate + CoA (R01197, EC 1.2.7.11, 1.2.7.3). Catalysed by 2-oxoglutarate/2-oxoacid ferredoxin oxidoreductase subunit alpha: BJ6T_26770; 2-oxoglutarate/2-oxoacid ferredoxin oxidoreductase subunit beta: BJ6T_26760.
2-Oxoglutarate => Succinyl-CoA. 2-Oxoglutarate + CoA + NAD+ <=> Succinyl-CoA + CO2 + NADH + H+ (R08549, EC 1.2.1.105). Catalysed by 2-oxoglutarate dehydrogenase E1 component: BJ6T_04210; dihydrolipoyl dehydrogenase: BJ6T_04180, BJ6T_49340; 2-oxoglutarate dehydrogenase E2 component (dihydrolipoamide succinyltransferase): BJ6T_04200.
2-Oxoadipate => Glutaryl-CoA. 2-Oxoadipate + CoA + NAD+ <=> Glutaryl-CoA + CO2 + NADH + H+ (R01933, EC 1.2.1.-). Catalysed by dihydrolipoyl dehydrogenase: BJ6T_04180, BJ6T_49340; 2-oxoglutarate dehydrogenase E2 component (dihydrolipoamide succinyltransferase): BJ6T_04200.
2-Oxoadipate <=> L-2-Aminoadipate. L-2-Aminoadipate + 2-Oxoglutarate <=> 2-Oxoadipate + L-Glutamate (R01939, EC 2.6.1.39). Catalysed by 2-aminoadipate transaminase: BJ6T_71910, BJ6T_77140.
Pyruvate => Acetyl-CoA. Pyruvate + CoA + NAD+ <=> Acetyl-CoA + CO2 + NADH + H+ (R00209, EC 1.2.1.104). Catalysed by pyruvate dehydrogenase E1 component subunit alpha: BJ6T_49280; pyruvate dehydrogenase E1 component subunit beta: BJ6T_49290; pyruvate dehydrogenase E1 component: BJ6T_69470; dihydrolipoyl dehydrogenase: BJ6T_04180, BJ6T_49340; pyruvate dehydrogenase E2 component (dihydrolipoyllysine-residue acetyltransferase): BJ6T_49320.
Pyruvate => Acetyl-CoA. 2 Reduced ferredoxin + Acetyl-CoA + CO2 + 2 H+ <=> 2 Oxidized ferredoxin + Pyruvate + CoA (R01196, EC 1.2.7.11). Catalysed by 2-oxoglutarate/2-oxoacid ferredoxin oxidoreductase subunit alpha: BJ6T_26770; 2-oxoglutarate/2-oxoacid ferredoxin oxidoreductase subunit beta: BJ6T_26760.
3-Methyl-2-oxobutanoic acid => 2-Methylpropanoyl-CoA. 3-Methyl-2-oxobutanoic acid + CoA + NAD+ <=> 2-Methylpropanoyl-CoA + CO2 + NADH + H+ (R01210, EC 1.2.1.25). Catalysed by dihydrolipoyl dehydrogenase: BJ6T_04180, BJ6T_49340.
2-Oxobutanoate <=> (S)-2-Aminobutanoate. (S)-2-Aminobutanoate + 2-Oxoglutarate <=> 2-Oxobutanoate + L-Glutamate (R10991, EC 2.6.1.42). Catalysed by branched-chain amino acid aminotransferase: BJ6T_02480, BJ6T_18310.
(S)-3-Methyl-2-oxopentanoic acid => (S)-2-Methylbutanoyl-CoA. (S)-3-Methyl-2-oxopentanoic acid + CoA + NAD+ <=> (S)-2-Methylbutanoyl-CoA + CO2 + NADH + H+ (R03171, EC 1.2.1.25). Catalysed by dihydrolipoyl dehydrogenase: BJ6T_04180, BJ6T_49340.
Oxaloacetate <=> L-Aspartate. L-Aspartate + 2-Oxoglutarate <=> Oxaloacetate + L-Glutamate (R00355, EC 2.6.1.1). Catalysed by aspartate aminotransferase: BJ6T_18880, BJ6T_25950.
alpha-Isopropylmalate => (2R,3S)-3-Isopropylmalate. (2R,3S)-3-Isopropylmalate <=> alpha-Isopropylmalate (R10170, EC 4.2.1.33). Catalysed by 3-isopropylmalate/(R)-2-methylmalate dehydratase large subunit: BJ6T_03740.
(2R,3S)-3-Isopropylmalate => 4-Methyl-2-oxopentanoate. (2R,3S)-3-Isopropylmalate + NAD+ <=> 4-Methyl-2-oxopentanoate + CO2 + NADH + H+ (R10052, EC 1.1.1.85). Catalysed by 3-isopropylmalate dehydrogenase: BJ6T_03720, BJ6T_70370.
4-Methyl-2-oxopentanoate <=> L-Leucine. L-Leucine + 2-Oxoglutarate <=> 4-Methyl-2-oxopentanoate + L-Glutamate (R01090, EC 2.6.1.42). Catalysed by branched-chain amino acid aminotransferase: BJ6T_02480, BJ6T_18310.
4-Methyl-2-oxopentanoate => 3-Methylbutanoyl-CoA. 4-Methyl-2-oxopentanoate + CoA + NAD+ <=> 3-Methylbutanoyl-CoA + CO2 + NADH + H+ (R01651, EC 1.2.1.25). Catalysed by dihydrolipoyl dehydrogenase: BJ6T_04180, BJ6T_49340.
L-Alanine <=> Pyruvate. L-Alanine + Glyoxylate <=> Pyruvate + Glycine (R00369, EC 2.6.1.44, 2.6.1.-). Catalysed by alanine-glyoxylate transaminase / serine-glyoxylate transaminase / serine-pyruvate transaminase: BJ6T_03300, BJ6T_36640, BJ6T_36660; 2-aminoadipate transaminase: BJ6T_71910, BJ6T_77140.
2-(2'-Methylthio)ethylmalic acid <=> 3-(2'-Methylthio)ethylmalic acid (R08620, EC 4.2.1.170). Catalysed by 3-isopropylmalate/(R)-2-methylmalate dehydratase large subunit: BJ6T_03740.
Links 2-Oxo-5-methylthiopentanoic acid and Homomethionine. 2-Oxo-5-methylthiopentanoic acid + L-Amino acid <=> Homomethionine + 2-Oxo acid (R08622, EC 2.6.1.-). Catalysed by branched-chain amino acid aminotransferase: BJ6T_02480, BJ6T_18310.
2-(3'-Methylthio)propylmalic acid <=> 3-(3'-Methylthio)propylmalic acid (R08624, EC 4.2.1.170). Catalysed by 3-isopropylmalate/(R)-2-methylmalate dehydratase large subunit: BJ6T_03740.
Links 2-Oxo-6-methylthiohexanoic acid and Dihomomethionine. 2-Oxo-6-methylthiohexanoic acid + L-Amino acid <=> Dihomomethionine + 2-Oxo acid (R08626, EC 2.6.1.-). Catalysed by branched-chain amino acid aminotransferase: BJ6T_02480, BJ6T_18310.
2-(4'-Methylthio)butylmalic acid <=> 3-(4'-Methylthio)butylmalic acid (R08628, EC 4.2.1.170). Catalysed by 3-isopropylmalate/(R)-2-methylmalate dehydratase large subunit: BJ6T_03740.
2-(5'-Methylthio)pentylmalic acid <=> 3-(5'-Methylthio)pentylmalic acid (R08634, EC 4.2.1.170). Catalysed by 3-isopropylmalate/(R)-2-methylmalate dehydratase large subunit: BJ6T_03740.
2-(6'-Methylthio)hexylmalic acid <=> 3-(6'-Methylthio)hexylmalic acid (R08641, EC 4.2.1.170). Catalysed by 3-isopropylmalate/(R)-2-methylmalate dehydratase large subunit: BJ6T_03740.
2-(7'-Methylthio)heptylmalic acid <=> 3-(7'-Methylthio)heptylmalic acid (R08645, EC 4.2.1.170). Catalysed by 3-isopropylmalate/(R)-2-methylmalate dehydratase large subunit: BJ6T_03740.

## Modules complete in this genome
Valine/isoleucine biosynthesis, pyruvate => valine / 2-oxobutanoate => isoleucine (M00019)
Ornithine biosynthesis, glutamate => ornithine (M00028)
Citrate cycle, first carbon oxidation, oxaloacetate => 2-oxoglutarate (M00010)
Citrate cycle, second carbon oxidation, 2-oxoglutarate => oxaloacetate (M00011)
Leucine biosynthesis, 2-oxoisovalerate => 2-oxoisocaproate (M00432)
Pyruvate oxidation, pyruvate => acetyl-CoA (M00307)

## Related pathways
Citrate cycle (TCA cycle); Arginine biosynthesis; Alanine, aspartate and glutamate metabolism; Glycine, serine and threonine metabolism; Cysteine and methionine metabolism; Valine, leucine and isoleucine biosynthesis; Lysine biosynthesis; Lysine degradation; Pyruvate metabolism; Propanoate metabolism; Methane metabolism
